A KEGG organism pathway
Organism: Streptococcus agalactiae 138P (Prokaryotes > Bacteria > Bacilli > Streptococcus)
The steps and any description are KEGG's general ones. This genome's genes are matched to them by orthology.

Reaction sequence 1:
(1) D-Fructose 6-phosphate => D-Glucosamine 6-phosphate. L-Glutamine + D-Fructose 6-phosphate <=> L-Glutamate + D-Glucosamine 6-phosphate (R00768, EC 2.6.1.16). Catalysed by glutamine---fructose-6-phosphate transaminase (isomerizing): V193_04365.
(2) D-Glucosamine 6-phosphate => alpha-D-Glucosamine 1-phosphate. alpha-D-Glucosamine 1-phosphate <=> D-Glucosamine 6-phosphate (R02060, EC 5.4.2.10). Catalysed by phosphoglucosamine mutase: glmM (V193_04220).
(3) alpha-D-Glucosamine 1-phosphate => N-Acetyl-alpha-D-glucosamine 1-phosphate. Acetyl-CoA + alpha-D-Glucosamine 1-phosphate <=> CoA + N-Acetyl-alpha-D-glucosamine 1-phosphate (R05332, EC 2.3.1.157). Catalysed by bifunctional UDP-N-acetylglucosamine pyrophosphorylase / glucosamine-1-phosphate N-acetyltransferase: glmU (V193_06860).
(4) N-Acetyl-alpha-D-glucosamine 1-phosphate => UDP-N-acetyl-alpha-D-glucosamine. UTP + N-Acetyl-alpha-D-glucosamine 1-phosphate <=> Diphosphate + UDP-N-acetyl-alpha-D-glucosamine (R00416, EC 2.7.7.23). Catalysed by bifunctional UDP-N-acetylglucosamine pyrophosphorylase / glucosamine-1-phosphate N-acetyltransferase: glmU.
(5) UDP-N-acetyl-alpha-D-glucosamine => UDP-N-acetyl-3-(1-carboxyvinyl)-D-glucosamine. Phosphoenolpyruvate + UDP-N-acetyl-alpha-D-glucosamine <=> UDP-N-acetyl-3-(1-carboxyvinyl)-D-glucosamine + Orthophosphate (R00660, EC 2.5.1.7). Catalysed by UDP-N-acetylglucosamine 1-carboxyvinyltransferase: V193_04000, V193_04115.
(6) UDP-N-acetyl-3-(1-carboxyvinyl)-D-glucosamine => UDP-N-acetylmuramate. UDP-N-acetylmuramate + NAD+ <=> UDP-N-acetyl-3-(1-carboxyvinyl)-D-glucosamine + NADH + H+ (R03191, EC 1.3.1.98). Catalysed by UDP-N-acetylmuramate dehydrogenase: murB (V193_05155). Alternatively: UDP-N-acetylmuramate + NADP+ <=> UDP-N-acetyl-3-(1-carboxyvinyl)-D-glucosamine + NADPH + H+ (R03192, EC 1.3.1.98). Catalysed by UDP-N-acetylmuramate dehydrogenase: murB.

Reaction sequence 2:
(1) D-Glucose 1-phosphate => dTDP-glucose. dTTP + D-Glucose 1-phosphate <=> Diphosphate + dTDP-glucose (R02328, EC 2.7.7.24). Catalysed by glucose-1-phosphate thymidylyltransferase: V193_05600.
(2) dTDP-glucose => dTDP-4-oxo-6-deoxy-D-glucose. dTDP-glucose <=> dTDP-4-oxo-6-deoxy-D-glucose + H2O (R06513, EC 4.2.1.46). Catalysed by dTDP-glucose 4,6-dehydratase: V193_05590.
(3) dTDP-4-oxo-6-deoxy-D-glucose <=> dTDP-4-dehydro-beta-L-rhamnose (R06514, EC 5.1.3.13). Catalysed by dTDP-4-dehydrorhamnose 3,5-epimerase: V193_05595.
(4) dTDP-4-dehydro-beta-L-rhamnose => dTDP-L-rhamnose. dTDP-L-rhamnose + NADP+ <=> dTDP-4-dehydro-beta-L-rhamnose + NADPH + H+ (R02777, EC 1.1.1.133). Catalysed by dTDP-4-dehydrorhamnose reductase: V193_06340.

Reaction sequence 3:
(1) alpha-D-Glucose => alpha-D-Glucose 6-phosphate. ATP + alpha-D-Glucose <=> ADP + alpha-D-Glucose 6-phosphate (R01786, EC 2.7.1.2). Catalysed by glucokinase: V193_02650.
(2) alpha-D-Glucose 6-phosphate => D-Glucose 1-phosphate. D-Glucose 1-phosphate <=> alpha-D-Glucose 6-phosphate (R00959, EC 5.4.2.2). Catalysed by phosphoglucomutase: V193_02755, V193_04890.
(3) D-Glucose 1-phosphate => UDP-glucose. UTP + D-Glucose 1-phosphate <=> Diphosphate + UDP-glucose (R00289, EC 2.7.7.9). Catalysed by UTP--glucose-1-phosphate uridylyltransferase: V193_00935.

Reaction sequence 4:
(1) UDP-N-acetyl-alpha-D-glucosamine => N-Acetyl-D-mannosamine. UDP-N-acetyl-alpha-D-glucosamine + H2O <=> N-Acetyl-D-mannosamine + UDP (R00414, EC 3.2.1.183). Catalysed by UDP-N-acetylglucosamine 2-epimerase (hydrolysing): V193_05420.
(2) N-Acetyl-D-mannosamine => N-Acetylneuraminate. N-Acetylneuraminate + Orthophosphate <=> N-Acetyl-D-mannosamine + Phosphoenolpyruvate + H2O (R01804, EC 2.5.1.56). Catalysed by N-acetylneuraminate synthase: V193_05425.
(3) N-Acetylneuraminate <=> CMP-N-acetylneuraminate. CTP + N-Acetylneuraminate <=> Diphosphate + CMP-N-acetylneuraminate (R01117, EC 2.7.7.43). Catalysed by N-acylneuraminate cytidylyltransferase: V193_05410.

Further reactions:
N-Acetyl-D-mannosamine 6-phosphate => N-Acetylneuraminate 9-phosphate. N-Acetylneuraminate 9-phosphate + Orthophosphate <=> N-Acetyl-D-mannosamine 6-phosphate + Phosphoenolpyruvate + H2O (R04435, EC 2.5.1.56). Catalysed by N-acetylneuraminate synthase: V193_05425.
D-Fructose 6-phosphate <=> D-Mannose 6-phosphate. D-Mannose 6-phosphate <=> D-Fructose 6-phosphate (R00772, EC 5.3.1.8). Catalysed by mannose-6-phosphate isomerase: V193_07550.
UDP-glucuronate => UDP-D-xylose. UDP-glucuronate <=> UDP-D-xylose + CO2 (R01384, EC 4.1.1.35). Catalysed by UDP-glucuronate decarboxylase: V193_06300.
UDP-glucose <=> UDP-alpha-D-galactose (R00291, EC 5.1.3.2). Catalysed by UDP-glucose 4-epimerase: V193_08415.
D-Glucose 1-phosphate => ADP-glucose. ATP + D-Glucose 1-phosphate <=> Diphosphate + ADP-glucose (R00948, EC 2.7.7.27). Catalysed by glucose-1-phosphate adenylyltransferase: glgC (V193_04055).
alpha-D-Glucose 6-phosphate <=> D-Fructose 6-phosphate (R13199, EC 5.3.1.9). Catalysed by glucose-6-phosphate isomerase: pgi (V193_00915).
D-Fructose => D-Fructose 6-phosphate. ATP + D-Fructose <=> ADP + D-Fructose 6-phosphate (R00760, EC 2.7.1.4). Catalysed by fructokinase: V193_07555.

This pathway is Biosynthesis of nucleotide sugars - Streptococcus agalactiae 138P.
KEGG pathway sagp01250
Class: Pathway map

Modules complete in this genome:
UDP-Glc biosynthesis, Glc => UDP-Glc (M00549)
dTDP-L-Rha biosynthesis, Glc-1P => dTDP-L-Rha (M00793)
CMP-Neu5Ac biosynthesis, bacteria, UDP-GlcNAc => CMP-Neu5Ac (M00922)
UDP-GlcNAc biosynthesis, prokaryotes, Fru-6P => UDP-GlcNAc (M00909)
UDP-MurNAc biosynthesis, Fru-6P => UDP-MurNAc (M00995)
